Pathway: Metabolic pathways - Novilysobacter avium (part 5 of 7)
KEGG pathway lavi01100
Organism: Novilysobacter avium (Prokaryotes > Bacteria > other Gammaproteobacteria > Novilysobacter)
Projected from a reference pathway through KEGG orthologs, so not all of it need apply to this organism.

UDP-Glc biosynthesis, Glc => UDP-Glc (module M00549, partly present):
3. D-Glucose 1-phosphate <=> UDP-glucose. UTP + D-Glucose 1-phosphate <=> Diphosphate + UDP-glucose (R00289, EC 2.7.7.9). Catalysed by UTP--glucose-1-phosphate uridylyltransferase: galU (INQ42_06255).

UDP-GalNAcA biosynthesis, UDP-GlcNAc => UDP-GalNAcA (module M01036, partly present):
1. UDP-N-acetyl-alpha-D-glucosamine <=> UDP-N-acetyl-2-amino-2-deoxy-D-glucuronate. UDP-N-acetyl-alpha-D-glucosamine + 2 NAD+ + H2O <=> UDP-N-acetyl-2-amino-2-deoxy-D-glucuronate + 2 NADH + 2 H+ (R00421, EC 1.1.1.136). Catalysed by UDP-N-acetyl-D-glucosamine/UDP-N-acetyl-D-galactosamine dehydrogenase: tviB (INQ42_08465).
2. UDP-N-acetyl-2-amino-2-deoxy-D-glucuronate <=> UDP-N-acetyl-D-galactosaminuronic acid. Reaction R08706. No gene is listed for this step.
3. From the substrate of step 1: UDP-N-acetyl-alpha-D-glucosamine <=> UDP-N-acetyl-D-galactosamine. Reaction R00418. No gene is listed for this step.
4. UDP-N-acetyl-D-galactosamine <=> UDP-N-acetyl-D-galactosaminuronic acid. UDP-N-acetyl-D-galactosamine + 2 NAD+ + H2O <=> UDP-N-acetyl-D-galactosaminuronic acid + 2 NADH + 2 H+ (R06894, EC 1.1.1.-). Catalysed by UDP-N-acetyl-D-glucosamine/UDP-N-acetyl-D-galactosamine dehydrogenase: tviB.

Further reactions:
- 3-Oxopropanoate <=> 3-Hydroxypropanoate. 3-Hydroxypropanoate + NADP+ <=> 3-Oxopropanoate + NADPH + H+ (R09289, EC 1.1.1.-). Catalysed by 3-hydroxypropanoate dehydrogenase: INQ42_02000.
- 3-Hydroxypropionyl-CoA <=> Propenoyl-CoA. 3-Hydroxypropionyl-CoA <=> Propenoyl-CoA + H2O (R03045, EC 4.2.1.17). Catalysed by 3-hydroxyacyl-CoA dehydrogenase / enoyl-CoA hydratase / 3-hydroxybutyryl-CoA epimerase: INQ42_09125.
- Propenoyl-CoA <=> Propanoyl-CoA. Propanoyl-CoA + NADP+ <=> Propenoyl-CoA + NADPH + H+ (R00919, EC 1.3.1.-). Catalysed by acrylyl-CoA reductase (NADPH): INQ42_07465.
- (3S)-Citramalyl-CoA <=> Acetyl-CoA + Pyruvate (R00237, EC 4.1.3.25). Catalysed by (S)-citramalyl-CoA lyase: INQ42_12370.
- 2-Hydroxymuconate semialdehyde <=> 2-Hydroxymuconate. 2-Hydroxymuconate semialdehyde + NAD+ + H2O <=> 2-Hydroxymuconate + NADH + H+ (R02762, EC 1.2.1.85). Catalysed by aminomuconate-semialdehyde/2-hydroxymuconate-6-semialdehyde dehydrogenase: INQ42_07225.
- 2-Hydroxy-5-methyl-cis,cis-muconic semialdehyde <=> 2-Hydroxy-5-methyl-cis,cis-muconate. 2-Hydroxy-5-methyl-cis,cis-muconic semialdehyde + NAD+ + H2O <=> 2-Hydroxy-5-methyl-cis,cis-muconate + NADH + H+ (R05353, EC 1.2.1.85). Catalysed by aminomuconate-semialdehyde/2-hydroxymuconate-6-semialdehyde dehydrogenase: INQ42_07225.
- 3-Oxo-OPC8-CoA <=> OPC6-CoA. OPC6-CoA + Acetyl-CoA <=> CoA + 3-Oxo-OPC8-CoA (R07891, EC 2.3.1.16). Catalysed by acetyl-CoA acyltransferase: INQ42_06260.
- 3-Oxo-OPC6-CoA <=> OPC4-CoA. OPC4-CoA + Acetyl-CoA <=> CoA + 3-Oxo-OPC6-CoA (R07895, EC 2.3.1.16). Catalysed by acetyl-CoA acyltransferase: INQ42_06260.
- 3-Oxo-OPC4-CoA <=> (+)-7-Isojasmonic acid CoA. (+)-7-Isojasmonic acid CoA + Acetyl-CoA <=> CoA + 3-Oxo-OPC4-CoA (R07899, EC 2.3.1.16). Catalysed by acetyl-CoA acyltransferase: INQ42_06260.
- Acetoacetyl-CoA <=> (R)-3-Hydroxybutanoyl-CoA. (R)-3-Hydroxybutanoyl-CoA + NADP+ <=> Acetoacetyl-CoA + NADPH + H+ (R01977, EC 1.1.1.36). Catalysed by acetoacetyl-CoA reductase: phbB (INQ42_04960).
- 2-Oxoglutarate <=> L-Glutamate. L-Glutamate + NADP+ + H2O <=> 2-Oxoglutarate + Ammonia + NADPH + H+ (R00248, EC 1.4.1.4). Catalysed by glutamate dehydrogenase (NADP+): gdhA (INQ42_07170).
- D-Erythrose 4-phosphate + Glycerone phosphate <=> Sedoheptulose 1,7-bisphosphate. Sedoheptulose 1,7-bisphosphate <=> Glycerone phosphate + D-Erythrose 4-phosphate (R01829, EC 4.1.2.13). Catalysed by fructose-bisphosphate aldolase, class I: INQ42_03410.
- Uroporphyrinogen III <=> Precorrin 2. 2 S-Adenosyl-L-methionine + Uroporphyrinogen III <=> 2 S-Adenosyl-L-homocysteine + Precorrin 2 (R03194, EC 2.1.1.107). Catalysed by uroporphyrin-III C-methyltransferase: INQ42_00445.
- Glutarate <=> Glutaryl-CoA. Glutarate + Succinyl-CoA <=> Glutaryl-CoA + Succinate (R13035, EC 2.8.3.-). Catalysed by glutaryl-CoA transferase: INQ42_12560.
- Glutaryl-CoA <=> Crotonoyl-CoA. Glutaryl-CoA + Electron-transferring flavoprotein <=> Crotonoyl-CoA + Reduced electron-transferring flavoprotein + CO2 (R02488, EC 1.3.8.6). Catalysed by glutaryl-CoA dehydrogenase: INQ42_07840, INQ42_12290.
- 1,4-Dihydroxy-2-naphthoyl-CoA <=> 1,4-Dihydroxy-2-naphthoate. 1,4-Dihydroxy-2-naphthoyl-CoA + H2O <=> 1,4-Dihydroxy-2-naphthoate + CoA (R07262, EC 3.1.2.28). Catalysed by 1,4-dihydroxy-2-naphthoyl-CoA hydrolase: INQ42_00370.
- L-2-Aminoadipate 6-semialdehyde <=> L-2-Aminoadipate (R13037). Catalysed by L-aminoadipate-semialdehyde dehydrogenase: INQ42_04880.
- 2-Phosphoglycolate <=> Glycolate. 2-Phosphoglycolate + H2O <=> Glycolate + Orthophosphate (R01334, EC 3.1.3.18). Catalysed by phosphoglycolate phosphatase: INQ42_03385.
- Glycolate + Oxygen <=> Glyoxylate + Hydrogen peroxide (R00475, EC 1.1.3.15). Catalysed by glycolate dehydrogenase FAD-linked subunit: INQ42_12690; glycolate dehydrogenase iron-sulfur subunit: INQ42_10745.
- Demethylmenaquinol <=> Menaquinol. Demethylmenaquinol + S-Adenosyl-L-methionine <=> Menaquinol + S-Adenosyl-L-homocysteine (R09736, EC 2.1.1.163). Catalysed by demethylmenaquinone methyltransferase / 2-methoxy-6-polyprenyl-1,4-benzoquinol methylase: ubiE.
- Cob(II)yrinate a,c diamide <=> Adenosyl cobyrinate a,c diamide. 2 ATP + 2 Cob(II)yrinate a,c diamide + [Reduced NADPH---hemoprotein reductase] <=> 2 Triphosphate + 2 Adenosyl cobyrinate a,c diamide + [Oxidized NADPH---hemoprotein reductase] (R12184, EC 2.5.1.17). Catalysed by cob(I)alamin adenosyltransferase: INQ42_10145.
- trans-Cinnamate <=> cis-3-(3-Carboxyethenyl)-3,5-cyclohexadiene-1,2-diol. trans-Cinnamate + Oxygen + NADH + H+ <=> cis-3-(3-Carboxyethenyl)-3,5-cyclohexadiene-1,2-diol + NAD+ (R06783, EC 1.14.12.19). Catalysed by 3-phenylpropionate/trans-cinnamate dioxygenase ferredoxin component: INQ42_04115.
- Phenylacetic acid <=> Phenylacetyl-CoA. ATP + Phenylacetic acid + CoA <=> AMP + Diphosphate + Phenylacetyl-CoA (R02539, EC 6.2.1.30). Catalysed by phenylacetate-CoA ligase: INQ42_12570.
- 5-Carboxy-2-pentenoyl-CoA <=> (3S)-3-Hydroxyadipyl-CoA. 5-Carboxy-2-pentenoyl-CoA + H2O <=> (3S)-3-Hydroxyadipyl-CoA (R06942, EC 4.2.1.17). Catalysed by 3-hydroxyacyl-CoA dehydrogenase / enoyl-CoA hydratase / 3-hydroxybutyryl-CoA epimerase: INQ42_09125.
- (3S)-3-Hydroxyadipyl-CoA <=> 3-Oxoadipyl-CoA. (3S)-3-Hydroxyadipyl-CoA + NAD+ <=> 3-Oxoadipyl-CoA + NADH + H+ (R06941, EC 1.1.1.35). Catalysed by 3-hydroxyacyl-CoA dehydrogenase / enoyl-CoA hydratase / 3-hydroxybutyryl-CoA epimerase: INQ42_09125.
- 3-Oxoadipyl-CoA <=> Succinyl-CoA. Succinyl-CoA + Acetyl-CoA <=> CoA + 3-Oxoadipyl-CoA (R00829, EC 2.3.1.16). Catalysed by acetyl-CoA acyltransferase: INQ42_06260.
- Coproporphyrin III <=> Fe-coproporphyrin III. Fe-coproporphyrin III + 2 H+ <=> Coproporphyrin III + Fe2+ (R11329, EC 4.99.1.9). Catalysed by protoporphyrin/coproporphyrin ferrochelatase: hemH.
- Oxaloacetate <=> L-Aspartate. L-Aspartate + 2-Oxoglutarate <=> Oxaloacetate + L-Glutamate (R00355, EC 2.6.1.1). Catalysed by aspartate aminotransferase: INQ42_02710.
- Pyruvate <=> L-Alanine. L-Alanine + 2-Oxoglutarate <=> Pyruvate + L-Glutamate (R00258, EC 2.6.1.2). Catalysed by alanine-synthesizing transaminase: INQ42_11240.
- Anthraniloyl-CoA <=> 2-Methylquinolin-4-ol. Anthraniloyl-CoA + 2 Malonyl-CoA <=> 2-Methylquinolin-4-ol + 3 CO2 + 3 CoA (R12049, EC 2.3.1.-). Catalysed by acyl carrier protein: INQ42_00575, acpP (INQ42_09165).
- Indoleglycerol phosphate <=> Indole. Indoleglycerol phosphate <=> Indole + D-Glyceraldehyde 3-phosphate (R02340, EC 4.2.1.20). Catalysed by tryptophan synthase alpha chain: INQ42_08005; tryptophan synthase beta chain: trpB.
- Acetate <=> Acetyl phosphate. ATP + Acetate <=> ADP + Acetyl phosphate (R00315, EC 2.7.2.1). Catalysed by acetate kinase: INQ42_05110.
- Acetate <=> Acetyl-CoA. ATP + Acetate + CoA <=> AMP + Diphosphate + Acetyl-CoA (R00235, EC 6.2.1.1). Catalysed by acetyl-CoA synthetase: acs (INQ42_01215).
- 5,10-Methylenetetrahydrofolate <=> 5-Methyltetrahydrofolate. 5-Methyltetrahydrofolate + NAD+ <=> 5,10-Methylenetetrahydrofolate + NADH + H+ (R07168, EC 1.5.1.54). Catalysed by methylenetetrahydrofolate reductase (NADH): metF (INQ42_02830).
- IMP <=> Inosine. IMP + H2O <=> Inosine + Orthophosphate (R01126, EC 3.1.3.5). Catalysed by 5'-nucleotidase: INQ42_07340; 5'/3'-nucleotidase: surE (INQ42_03805).
- AMP <=> Adenosine. AMP + H2O <=> Adenosine + Orthophosphate (R00183, EC 3.1.3.5). Catalysed by 5'-nucleotidase: INQ42_07340; 5'/3'-nucleotidase: surE.
- Thiamin monophosphate <=> Thiamine. Thiamin monophosphate + H2O <=> Thiamine + Orthophosphate (R02135, EC 3.1.3.1, 3.1.3.100). Catalysed by alkaline phosphatase: INQ42_03710; ribosome biogenesis GTPase / thiamine phosphate phosphatase: rsgA (INQ42_11245).
- Maleamate <=> Maleic acid. Maleic acid + Ammonia <=> Maleamate + H2O (R03540, EC 3.5.1.107). Catalysed by maleamate amidohydrolase: INQ42_12395.
- L-Threonine <=> 2-Oxobutanoate. L-Threonine <=> 2-Oxobutanoate + Ammonia (R00996, EC 4.3.1.19). Catalysed by threonine dehydratase: INQ42_02925, INQ42_12220.
- 7,8-Dihydroneopterin 3'-triphosphate <=> 6-Pyruvoyltetrahydropterin. 7,8-Dihydroneopterin 3'-triphosphate <=> 6-Pyruvoyltetrahydropterin + Triphosphate (R04286, EC 4.2.3.12). Catalysed by 6-pyruvoyltetrahydropterin/6-carboxytetrahydropterin synthase: queD.
- Ammonia <=> L-Glutamine. ATP + L-Glutamate + Ammonia <=> ADP + Orthophosphate + L-Glutamine (R00253, EC 6.3.1.2). Catalysed by glutamine synthetase: glnA (INQ42_00400).
- (2R)-3-Sulfolactate <=> 3-Sulfopyruvate. (2R)-3-Sulfolactate + NAD+ <=> 3-Sulfopyruvate + NADH + H+ (R07136, EC 1.1.1.37). Catalysed by malate dehydrogenase: INQ42_02715.
- N-Acetylornithine <=> L-Ornithine. N-Acetylornithine + H2O <=> Acetate + L-Ornithine (R00669, EC 3.5.1.16). Catalysed by acetylornithine deacetylase: INQ42_05060.
- L-Arginine <=> L-Ornithine + Urea. L-Arginine + H2O <=> L-Ornithine + Urea (R00551, EC 3.5.3.1). Catalysed by arginase: rocF (INQ42_01630).
- Acetoacetate <=> (R)-3-Hydroxybutanoate. (R)-3-Hydroxybutanoate + NAD+ <=> Acetoacetate + NADH + H+ (R01361, EC 1.1.1.30). Catalysed by 3-hydroxybutyrate dehydrogenase: INQ42_04155.
- 1-Dephospho-KDO2-lipid A <=> 1-PEtN-KDO2-lipid A. Phosphatidylethanolamine + 1-Dephospho-KDO2-lipid A <=> Diacylglycerol + 1-PEtN-KDO2-lipid A (R12202, EC 2.7.8.43). Catalysed by lipid A ethanolaminephosphotransferase: INQ42_06585.
- L-Serine <=> Pyruvate. L-Serine <=> Pyruvate + Ammonia (R00220, EC 4.3.1.17, 4.3.1.19). Catalysed by L-serine dehydratase: INQ42_09790; threonine dehydratase: INQ42_02925, INQ42_12220.
- L-Histidine <=> Hercynine. L-Histidine + 3 S-Adenosyl-L-methionine + H+ <=> Hercynine + 3 S-Adenosyl-L-homocysteine (R01169, EC 2.1.1.44). Catalysed by L-histidine Nalpha-methyltransferase: egtD (INQ42_00215).
- S-Adenosyl-L-homocysteine <=> L-Homocysteine. S-Adenosyl-L-homocysteine + H2O <=> Adenosine + L-Homocysteine (R00192, EC 3.13.2.1). Catalysed by adenosylhomocysteinase: INQ42_02855.
- 1D-myo-Inositol 3-phosphate <=> myo-Inositol. 1D-myo-Inositol 3-phosphate + H2O <=> myo-Inositol + Orthophosphate (R01187, EC 3.1.3.25). Catalysed by myo-inositol-1(or 4)-monophosphatase: INQ42_04790.
- L-Arginine <=> Agmatine. L-Arginine <=> Agmatine + CO2 (R00566, EC 4.1.1.19). Catalysed by arginine decarboxylase: speA (INQ42_12105).
- N-Acetylputrescine <=> N4-Acetylaminobutanal. N-Acetylputrescine + H2O + Oxygen <=> N4-Acetylaminobutanal + Ammonia + Hydrogen peroxide (R04025, EC 1.4.3.4). Catalysed by monoamine oxidase: INQ42_12510.
- (S)-Malate <=> Pyruvate + CO2. (S)-Malate + NADP+ <=> Pyruvate + CO2 + NADPH + H+ (R00216, EC 1.1.1.40). Catalysed by malate dehydrogenase (oxaloacetate-decarboxylating)(NADP+): INQ42_11300.
- Sulfate <=> Adenylyl sulfate. ATP + Sulfate <=> Diphosphate + Adenylyl sulfate (R00529, EC 2.7.7.4). Catalysed by bifunctional enzyme CysN/CysC: cysN (INQ42_10525); sulfate adenylyltransferase subunit 2: cysD (INQ42_10520).
- Adenylyl sulfate <=> 3'-Phosphoadenylyl sulfate. ATP + Adenylyl sulfate <=> ADP + 3'-Phosphoadenylyl sulfate (R00509, EC 2.7.1.25). Catalysed by bifunctional enzyme CysN/CysC: cysN.
- Sulfite <=> Hydrogen sulfide. Hydrogen sulfide + 3 NADP+ + 3 H2O <=> Sulfite + 3 NADPH + 3 H+ (R00858, EC 1.8.1.2). Catalysed by sulfite reductase (NADPH) flavoprotein alpha-component: INQ42_04075, INQ42_06630.
- UDP-alpha-D-galactose <=> UDP-glucose. UDP-glucose <=> UDP-alpha-D-galactose (R00291, EC 5.1.3.2). Catalysed by UDP-glucose 4-epimerase: galE (INQ42_08285).
- sn-Glycerol 3-phosphate <=> 1-Acyl-sn-glycerol 3-phosphate. sn-Glycerol 3-phosphate + Acyl-CoA <=> 1-Acyl-sn-glycerol 3-phosphate + CoA (R00851, EC 2.3.1.15). Catalysed by glycerol-3-phosphate O-acyltransferase: plsB (INQ42_11995).
- (S)-1-Pyrroline-5-carboxylate <=> L-Proline. L-Proline + NAD+ <=> (S)-1-Pyrroline-5-carboxylate + NADH + H+ (R01248, EC 1.5.1.2). Catalysed by pyrroline-5-carboxylate reductase: INQ42_09705.
- GMP <=> Guanosine. GMP + H2O <=> Guanosine + Orthophosphate (R01227, EC 3.1.3.5). Catalysed by 5'-nucleotidase: INQ42_07340; 5'/3'-nucleotidase: surE.
- 3-(Methylthio)propanoyl-CoA <=> 3-(Methylthio)acryloyl-CoA. 3-(Methylthio)propanoyl-CoA + Acceptor <=> 3-(Methylthio)acryloyl-CoA + Reduced acceptor (R11130, EC 1.3.99.41). Catalysed by 3-(methylsulfanyl)propanoyl-CoA dehydrogenase: INQ42_04680.
- Prephenate <=> L-Arogenate. Oxaloacetate + L-Arogenate <=> L-Aspartate + Prephenate (R01731, EC 2.6.1.57). Catalysed by aromatic-amino-acid transaminase: INQ42_07625.
- L-Arogenate <=> L-Phenylalanine. L-Arogenate <=> L-Phenylalanine + H2O + CO2 (R00691, EC 4.2.1.51). Catalysed by chorismate mutase / prephenate dehydratase: pheA.
- O-Acetyl-L-serine + Hydrogen sulfide <=> L-Cysteine. O-Acetyl-L-serine + Hydrogen sulfide <=> L-Cysteine + Acetate (R00897, EC 2.5.1.47). Catalysed by cysteine synthase: INQ42_00485, cysK (INQ42_03415), INQ42_10840.
- D-Glucose 1-phosphate <=> D-Glucose 6-phosphate (R08639, EC 5.4.2.2). Catalysed by phosphoglucomutase: INQ42_06565; phosphomannomutase / phosphoglucomutase: INQ42_00815.
- Hexadecanoic acid <=> Palmitoyl-CoA. ATP + Hexadecanoic acid + CoA <=> AMP + Palmitoyl-CoA + Diphosphate (R01280, EC 6.2.1.3). Catalysed by long-chain-fatty-acid---CoA ligase: INQ42_06310.
- Ubiquinone + NADH + H+ => Ubiquinol + NAD+. Ubiquinone + NADH + H+ + 4 H+ <=> Ubiquinol + NAD+ + 4 H+ (R11945, EC 7.1.1.2). Catalysed by NADH-quinone oxidoreductase subunit A: INQ42_07970; NADH-quinone oxidoreductase subunit B: INQ42_07965; NADH-quinone oxidoreductase subunit C: INQ42_07960; NADH-quinone oxidoreductase subunit D: INQ42_07955; NADH-quinone oxidoreductase subunit E: nuoE (INQ42_07950); NADH-quinone oxidoreductase subunit F: nuoF (INQ42_07945); NADH-quinone oxidoreductase subunit G: INQ42_07940; NADH-quinone oxidoreductase subunit H: nuoH (INQ42_07935); NADH-quinone oxidoreductase subunit I: nuoI (INQ42_07930); NADH-quinone oxidoreductase subunit J: INQ42_07925; NADH-quinone oxidoreductase subunit K: nuoK (INQ42_07920); NADH-quinone oxidoreductase subunit L: nuoL (INQ42_07915); NADH-quinone oxidoreductase subunit M: INQ42_07910; NADH-quinone oxidoreductase subunit N: nuoN (INQ42_07905).
- D-Ribose 5-phosphate <=> 5-Phospho-alpha-D-ribose 1-diphosphate. ATP + D-Ribose 5-phosphate <=> AMP + 5-Phospho-alpha-D-ribose 1-diphosphate (R01049, EC 2.7.6.1). Catalysed by ribose-phosphate pyrophosphokinase: INQ42_02450.
- 2-Oxoadipate <=> Glutaryl-CoA. 2-Oxoadipate + CoA + NAD+ <=> Glutaryl-CoA + CO2 + NADH + H+ (R01933, EC 1.2.1.-). Catalysed by dihydrolipoyl dehydrogenase: INQ42_02335, lpdA; 2-oxoglutarate dehydrogenase E2 component (dihydrolipoamide succinyltransferase): sucB.
- Malonyl-[acyl-carrier protein] + Hexadecanoyl-[acp] <=> 3-Oxostearoyl-[acp]. Hexadecanoyl-[acp] + Malonyl-[acyl-carrier protein] <=> 3-Oxostearoyl-[acp] + Acyl-carrier protein + CO2 (R07762, EC 2.3.1.179, 2.3.1.41). Catalysed by 3-oxoacyl-[acyl-carrier-protein] synthase I: INQ42_00635, fabB; 3-oxoacyl-[acyl-carrier-protein] synthase II: fabF.
- 3-Oxostearoyl-[acp] <=> (3R)-3-Hydroxyoctadecanoyl-[acyl-carrier protein]. 3-Oxostearoyl-[acp] + NADPH + H+ <=> (3R)-3-Hydroxyoctadecanoyl-[acyl-carrier protein] + NADP+ (R07763, EC 1.1.1.100). Catalysed by 3-oxoacyl-[acyl-carrier protein] reductase: fabG, INQ42_07220, INQ42_12380.
- (3R)-3-Hydroxyoctadecanoyl-[acyl-carrier protein] <=> (2E)-Octadecenoyl-[acp]. (3R)-3-Hydroxyoctadecanoyl-[acyl-carrier protein] <=> (2E)-Octadecenoyl-[acp] + H2O (R07764, EC 2.3.1.-, 4.2.1.-). Catalysed by 3-hydroxyacyl-[acyl-carrier-protein] dehydratase: fabZ.
- (2E)-Octadecenoyl-[acp] <=> Octadecanoyl-[acyl-carrier protein]. (2E)-Octadecenoyl-[acp] + NADH + H+ <=> Octadecanoyl-[acyl-carrier protein] + NAD+ (R07765, EC 1.3.1.9). Catalysed by enoyl-[acyl-carrier protein] reductase I: INQ42_09315.
- Octanoic acid <=> [Lipoyl-carrier protein E2]-N6-octanoyl-L-lysine. ATP + Octanoic acid + Lipoyl-carrier protein E2 <=> [Lipoyl-carrier protein E2]-N6-octanoyl-L-lysine + AMP + Diphosphate (R12429, EC 6.3.1.20). Catalysed by lipoate---protein ligase: INQ42_06800.
- Retinol <=> Retinal. Retinol + NAD+ <=> Retinal + NADH + H+ (R02124, EC 1.1.1.1). Catalysed by S-(hydroxymethyl)glutathione dehydrogenase / alcohol dehydrogenase: INQ42_02085.
- CoA <=> Acyl-carrier protein. CoA + Apo-[acyl-carrier protein] <=> Adenosine 3',5'-bisphosphate + Acyl-carrier protein (R01625, EC 2.7.8.-). Catalysed by 4'-phosphopantetheinyl transferase: INQ42_01270.
- Acetoacetyl-CoA <=> Acetoacetate. Succinyl-CoA + Acetoacetate <=> Succinate + Acetoacetyl-CoA (R00410, EC 2.8.3.5). Catalysed by 3-oxoacid CoA-transferase subunit A: INQ42_10510; 3-oxoacid CoA-transferase subunit B: INQ42_10515.
- (S)-3-Hydroxybutanoyl-CoA <=> (R)-3-Hydroxybutanoyl-CoA (R03276, EC 5.1.2.3). Catalysed by 3-hydroxyacyl-CoA dehydrogenase / enoyl-CoA hydratase / 3-hydroxybutyryl-CoA epimerase: INQ42_09125.
- (R)-3-Hydroxybutanoyl-CoA <=> Poly-beta-hydroxybutyrate. n (R)-3-Hydroxybutanoyl-CoA <=> Poly-beta-hydroxybutyrate + n CoA (R04254, EC 2.3.1.304). Catalysed by poly[(R)-3-hydroxyalkanoate] polymerase subunit PhaC: INQ42_05950; poly[(R)-3-hydroxyalkanoate] polymerase subunit PhaE: phaE (INQ42_05945).
- Poly-beta-hydroxybutyrate <=> (R)-3-((R)-3-Hydroxybutanoyloxy)butanoate. Poly-beta-hydroxybutyrate + H2O <=> Poly[(R)-3-hydroxybutanoate]x + (R)-3-((R)-3-Hydroxybutanoyloxy)butanoate (R05118, EC 3.1.1.75). Catalysed by poly(3-hydroxybutyrate) depolymerase: phaZ (INQ42_03695).
- (R)-3-((R)-3-Hydroxybutanoyloxy)butanoate <=> (R)-3-Hydroxybutanoate. (R)-3-((R)-3-Hydroxybutanoyloxy)butanoate + H2O <=> 2 (R)-3-Hydroxybutanoate (R00048, EC 3.1.1.22). Catalysed by hydroxybutyrate-dimer hydrolase: INQ42_07560.
- Propanoyl-CoA <=> 2-Methylacetoacetyl-CoA. Propanoyl-CoA + Acetyl-CoA <=> CoA + 2-Methylacetoacetyl-CoA (R00927, EC 2.3.1.16). Catalysed by acetyl-CoA acyltransferase: INQ42_06260.
- Propanoyl-CoA <=> Enzyme N6-(S-propyldihydrolipoyl)lysine. Propanoyl-CoA + Enzyme N6-(dihydrolipoyl)lysine <=> CoA + Enzyme N6-(S-propyldihydrolipoyl)lysine (R10998, EC 2.3.1.168). Catalysed by 2-oxoisovalerate dehydrogenase E2 component (dihydrolipoyl transacylase): INQ42_01650.
- 2,5-Dichloro-4-oxohex-2-enedioate <=> 2,5-Dichloro-carboxymethylenebut-2-en-4-olide. 2,5-Dichloro-carboxymethylenebut-2-en-4-olide + H2O <=> 2,5-Dichloro-4-oxohex-2-enedioate (R06835, EC 3.1.1.45). Catalysed by carboxymethylenebutenolidase: INQ42_05455, INQ42_08090.
- L-Glutamate <=> L-Glutamine. L-Glutamine + H2O <=> L-Glutamate + Ammonia (R00256, EC 6.3.5.5). Catalysed by carbamoyl-phosphate synthase large subunit: carB; carbamoyl-phosphate synthase small subunit: carA.
- 2-Oxoglutaramate <=> 2-Oxoglutarate. 2-Oxoglutaramate + H2O <=> 2-Oxoglutarate + Ammonia (R00269, EC 3.5.1.3). Catalysed by omega-amidase: INQ42_06060.
- L-Glutamate <=> (S)-1-Pyrroline-5-carboxylate. (S)-1-Pyrroline-5-carboxylate + NAD+ + 2 H2O <=> L-Glutamate + NADH + H+ (R00707, EC 1.2.1.88). Catalysed by RHH-type transcriptional regulator, proline utilization regulon repressor / proline dehydrogenase / delta 1-pyrroline-5-carboxylate dehydrogenase: putA.
- 2-Oxoglutarate <=> L-Glutamate. L-Glutamate + NAD+ + H2O <=> 2-Oxoglutarate + Ammonia + NADH + H+ (R00243, EC 1.4.1.2). Catalysed by glutamate dehydrogenase: INQ42_07350.
- (4R)-4-Hydroxy-2-oxoglutarate <=> L-erythro-4-Hydroxyglutamate. L-erythro-4-Hydroxyglutamate + 2-Oxoglutarate <=> (4R)-4-Hydroxy-2-oxoglutarate + L-Glutamate (R05052, EC 2.6.1.1). Catalysed by aspartate aminotransferase: INQ42_02710.
- L-erythro-4-Hydroxyglutamate <=> L-1-Pyrroline-3-hydroxy-5-carboxylate. L-1-Pyrroline-3-hydroxy-5-carboxylate + NAD+ + 2 H2O <=> L-erythro-4-Hydroxyglutamate + NADH + H+ (R04444, EC 1.2.1.88). Catalysed by RHH-type transcriptional regulator, proline utilization regulon repressor / proline dehydrogenase / delta 1-pyrroline-5-carboxylate dehydrogenase: putA.
- L-erythro-4-Hydroxyglutamate <=> L-1-Pyrroline-3-hydroxy-5-carboxylate. L-1-Pyrroline-3-hydroxy-5-carboxylate + NADP+ + 2 H2O <=> L-erythro-4-Hydroxyglutamate + NADPH + H+ (R04445, EC 1.2.1.88). Catalysed by RHH-type transcriptional regulator, proline utilization regulon repressor / proline dehydrogenase / delta 1-pyrroline-5-carboxylate dehydrogenase: putA.
- L-erythro-4-Hydroxyglutamate <=> L-4-Hydroxyglutamate semialdehyde. L-erythro-4-Hydroxyglutamate + NADH + H+ <=> L-4-Hydroxyglutamate semialdehyde + NAD+ + H2O (R05051, EC 1.2.1.88). Catalysed by RHH-type transcriptional regulator, proline utilization regulon repressor / proline dehydrogenase / delta 1-pyrroline-5-carboxylate dehydrogenase: putA.
- Glyoxylate <=> Glycolate. Glycolate + Acceptor <=> Glyoxylate + Reduced acceptor (R00476, EC 1.1.99.14). Catalysed by glycolate dehydrogenase FAD-linked subunit: INQ42_12690; glycolate dehydrogenase iron-sulfur subunit: INQ42_10745.
- Pyridoxine <=> Pyridoxine phosphate. ATP + Pyridoxine <=> ADP + Pyridoxine phosphate (R01909, EC 2.7.1.35). Catalysed by pyridoxine kinase: pdxK (INQ42_00410).
- Glycine <=> L-2-Amino-3-oxobutanoic acid. Acetyl-CoA + Glycine <=> CoA + L-2-Amino-3-oxobutanoic acid (R00371, EC 2.3.1.29). Catalysed by glycine C-acetyltransferase: kbl (INQ42_02755).
- L-Threonine <=> L-2-Amino-3-oxobutanoic acid. L-Threonine + NAD+ <=> L-2-Amino-3-oxobutanoic acid + NADH + H+ (R01465, EC 1.1.1.103). Catalysed by threonine 3-dehydrogenase: tdh (INQ42_02760).
- Acetate <=> Acetyl adenylate. ATP + Acetate <=> Diphosphate + Acetyl adenylate (R00316, EC 6.2.1.1). Catalysed by acetyl-CoA synthetase: acs.
- Acetyl adenylate <=> Acetyl-CoA. Acetyl adenylate + CoA <=> AMP + Acetyl-CoA (R00236, EC 6.2.1.1). Catalysed by acetyl-CoA synthetase: acs.
- Pyruvate <=> Acetyl-CoA. Pyruvate + CoA + NAD+ <=> Acetyl-CoA + CO2 + NADH + H+ (R00209, EC 1.2.1.104). Catalysed by pyruvate dehydrogenase E1 component: aceE (INQ42_11225); dihydrolipoyl dehydrogenase: INQ42_02335, lpdA; pyruvate dehydrogenase E2 component (dihydrolipoyllysine-residue acetyltransferase): INQ42_11030.
- Pyruvate <=> L-Cysteine. L-Cysteine + H2O <=> Hydrogen sulfide + Pyruvate + Ammonia (R00782, EC 4.4.1.1). Catalysed by cystathionine gamma-lyase: INQ42_10675.
- L-Cystine <=> Thiocysteine. L-Cystine + H2O <=> Pyruvate + Ammonia + Thiocysteine (R02408, EC 4.4.1.1). Catalysed by cystathionine gamma-lyase: INQ42_10675.
- L-Cysteate <=> 3-Sulfopyruvate. L-Cysteate + 2-Oxoglutarate <=> 3-Sulfopyruvate + L-Glutamate (R02433, EC 2.6.1.1). Catalysed by aspartate aminotransferase: INQ42_02710.
- D-Alanine <=> D-Alanyl-D-alanine. ATP + 2 D-Alanine <=> ADP + Orthophosphate + D-Alanyl-D-alanine (R01150, EC 6.3.2.4). Catalysed by D-alanine-D-alanine ligase: INQ42_09930.
- Pyruvate <=> Mercaptopyruvate. Mercaptopyruvate + Thioredoxin <=> Hydrogen sulfide + Pyruvate + Thioredoxin disulfide (R03105, EC 2.8.1.2). Catalysed by thiosulfate/3-mercaptopyruvate sulfurtransferase: INQ42_08565.
- 3-Sulfinylpyruvate <=> 3-Sulfino-L-alanine. 3-Sulfino-L-alanine + 2-Oxoglutarate <=> 3-Sulfinylpyruvate + L-Glutamate (R02619, EC 2.6.1.1). Catalysed by aspartate aminotransferase: INQ42_02710.
- Mercaptopyruvate <=> L-Cysteine. L-Cysteine + 2-Oxoglutarate <=> Mercaptopyruvate + Glutamate (R00896, EC 2.6.1.1). Catalysed by aspartate aminotransferase: INQ42_02710.
- Phosphoenolpyruvate <=> Pyruvate. Nucleoside triphosphate + Pyruvate <=> NDP + Phosphoenolpyruvate (R02320, EC 2.7.1.40). Catalysed by pyruvate kinase: pyk.
- 2-Oxoglutarate <=> Succinyl-CoA. 2-Oxoglutarate + CoA + NAD+ <=> Succinyl-CoA + CO2 + NADH + H+ (R08549, EC 1.2.1.105). Catalysed by 2-oxoglutarate dehydrogenase E1 component: INQ42_07445; dihydrolipoyl dehydrogenase: INQ42_02335, lpdA; 2-oxoglutarate dehydrogenase E2 component (dihydrolipoamide succinyltransferase): sucB.
- (3S)-Citramalyl-CoA <=> Itaconyl-CoA. (3S)-Citramalyl-CoA <=> Itaconyl-CoA + H2O (R02491, EC 4.2.1.56). Catalysed by itaconyl-CoA hydratase: INQ42_12365.
- 5'-Methylthioadenosine <=> 5'-S-Methyl-5'-thioinosine. 5'-Methylthioadenosine + H2O <=> 5'-S-Methyl-5'-thioinosine + Ammonia (R09660, EC 3.5.4.31). Catalysed by 5-methylthioadenosine/S-adenosylhomocysteine deaminase: INQ42_04990.
- 5'-S-Methyl-5'-thioinosine <=> S-Methyl-5-thio-D-ribose 1-phosphate. 5'-S-Methyl-5'-thioinosine + Orthophosphate <=> Hypoxanthine + S-Methyl-5-thio-D-ribose 1-phosphate (R09668, EC 2.4.2.44). Catalysed by 5'-methylthioinosine phosphorylase: INQ42_09040.
- 2-Methylprop-2-enoyl-CoA <=> (S)-3-Hydroxyisobutyryl-CoA. 2-Methylprop-2-enoyl-CoA + H2O <=> (S)-3-Hydroxyisobutyryl-CoA (R04224, EC 4.2.1.17). Catalysed by 3-hydroxyacyl-CoA dehydrogenase / enoyl-CoA hydratase / 3-hydroxybutyryl-CoA epimerase: INQ42_09125.
- (S)-3-Hydroxyisobutyrate <=> (S)-Methylmalonate semialdehyde. (S)-3-Hydroxyisobutyrate + NAD+ <=> (S)-Methylmalonate semialdehyde + NADH + H+ (R05066, EC 1.1.1.31). Catalysed by 3-hydroxyisobutyrate dehydrogenase: INQ42_12100.
- 2-Methylpropanoyl-CoA <=> [Dihydrolipoyllysine-residue (2-methylpropanoyl)transferase] S-(2-methylpropanoyl)dihydrolipoyllysine. 2-Methylpropanoyl-CoA + Enzyme N6-(dihydrolipoyl)lysine <=> CoA + [Dihydrolipoyllysine-residue (2-methylpropanoyl)transferase] S-(2-methylpropanoyl)dihydrolipoyllysine (R02662, EC 2.3.1.168). Catalysed by 2-oxoisovalerate dehydrogenase E2 component (dihydrolipoyl transacylase): INQ42_01650.
- (9Z,12Z,15Z)-Octadecatrienoic acid <=> Phosphatidylcholine. Phosphatidylcholine + H2O <=> 1-Acyl-sn-glycero-3-phosphocholine + (9Z,12Z,15Z)-Octadecatrienoic acid (R07859, EC 3.1.1.4). Catalysed by phospholipase A1/A2: INQ42_05875.
- (9Z,12Z,15Z)-Octadecatrienoic acid <=> Phosphatidylcholine. Phosphatidylcholine + H2O <=> 2-Acyl-sn-glycero-3-phosphocholine + (9Z,12Z,15Z)-Octadecatrienoic acid (R07860, EC 3.1.1.32). Catalysed by phospholipase A1/A2: INQ42_05875.
- D-Phenylalanine <=> Phenylpyruvate. D-Phenylalanine + H2O + Quinone <=> Phenylpyruvate + Ammonia + Hydroquinone (R01374, EC 1.4.5.1). Catalysed by D-amino-acid dehydrogenase: INQ42_01030, INQ42_11270.
- Phenylpyruvate <=> 2-Hydroxyphenylacetate. Phenylpyruvate + Oxygen <=> 2-Hydroxyphenylacetate + CO2 (R01372, EC 1.13.11.27). Catalysed by 4-hydroxyphenylpyruvate dioxygenase: hppD.
- 3-Fumarylpyruvate <=> Fumarate + Pyruvate. 3-Fumarylpyruvate + H2O <=> Fumarate + Pyruvate (R01085, EC 3.7.1.20). Catalysed by fumarylpyruvate hydrolase: INQ42_03450.
